Path2Models BMID000000140590: Sulfur metabolism
Organism: Methylobacterium extorquens (strain CM4 / NCIMB 13688)
13 reactions and 17 genes.
The model assigns no subsystems; reactions are grouped by the KEGG pathway of their KEGG reaction, so a group may be only a fragment of its pathway. Arrows are two-way because the pipeline did not curate directions.

1. O3-acetyl-L-serine:hydrogen-sulfide 2-amino-2-carboxyethyltransferase, EC 2.5.1.47, 2.5.1.49, 2.5.1.65, 4.2.99.8
   acetate + L-cysteine zwitterion <=> O-acetyl-L-serine zwitterion + hydrogen sulfide  (intracellular)
   Genes: Mchl_0204 or Mchl_0937 or Mchl_1666

2. acetyl-CoA:L-serine O-acetyltransferase, EC 2.3.1.30
   CoA + O-acetyl-L-serine zwitterion <=> acetyl-CoA(4-) + L-serine  (intracellular)
   Genes: Mchl_1336 or Mchl_2387

3. O4-succinyl-L-homoserine:hydrogen sulfide S-(3-amino-3-carboxypropyl)transferase, EC 2.5.1.-, 2.5.1.48, 4.2.99.9
   O-succinyl-L-homoserinate(1-) + hydrogen sulfide <=> homocysteine zwitterion + succinate(2-)  (intracellular)
   Genes: Mchl_3084

4. hydrogen-sulfide:NADP+ oxidoreductase, EC 1.8.1.2, 1.8.2.2
   3 H2O + 3 NADP(+) + hydrogen sulfide <=> 3 H(+) + 3 NADPH + HSO(3)(-)  (intracellular)
   Genes: Mchl_2398 or Mchl_2512 or Mchl_2513 or Mchl_4954

5. adenosine 3',5'-bisphosphate,sulfite:oxidized-thioredoxin oxidoreductase (3'-phosphoadenosine-5'-phosphosulfate -forming), EC 1.8.4.8
   H(+) + thioredoxin disulfide + adenosine 3',5'-bisphosphate + HSO(3)(-) <=> thioredoxin + 3'-phosphoadenosine-5'-phosphosulfate  (intracellular)
   Genes: Mchl_2510

6. ATP:adenylylsulfate 3'-phosphotransferase, EC 2.7.1.25
   H(+) + 3'-phosphoadenosine-5'-phosphosulfate + ADP <=> adenosine 5'-phosphosulfate + ATP  (intracellular)
   Genes: Mchl_3825 or Mchl_4775 or Mchl_1807

7. ATP:sulfate adenylyltransferase, EC 2.7.7.4
   H(+) + ATP + sulfate <=> diphosphate(3-) + adenosine 5'-phosphosulfate  (intracellular)
   Genes: Mchl_2508 or Mchl_2509

8. 3'-Phospho-5'-adenylyl sulfate 3'-phosphohydrolase, EC 3.1.3.7
   H2O + 3'-phosphoadenosine-5'-phosphosulfate <=> adenosine 5'-phosphosulfate + phosphate  (intracellular)
   Genes: Mchl_1807 or Mchl_3825 or Mchl_4775

9. ADP:sulfate adenylyltransferase, EC 2.7.7.5
   H(+) + sulfate + ADP <=> adenosine 5'-phosphosulfate + phosphate  (intracellular)
   Genes: Mchl_2508 or Mchl_2509

10. Adenylylsulfate sulfohydrolase, EC 3.6.2.1
   H2O + adenosine 5'-phosphosulfate <=> 2 H(+) + AMP + sulfate  (intracellular)
   Genes: Mchl_2508 or Mchl_2509

11. Hydrogen-sulfide:ferredoxin oxidoreductase, EC 1.8.7.1
   8 H(+) + 3 reduced ferredoxin + HSO(3)(-) <=> 3 oxidized ferredoxin + 3 H2O + hydrogen sulfide  (intracellular)
   Genes: Mchl_2398 or Mchl_2512 or Mchl_2513 or Mchl_4954

12. hydrogen-sulfide:acceptor oxidoreductase, EC 1.8.99.1
   3 H2O + hydrogen sulfide + an oxidized electron acceptor <=> 6 H(+) + AH2 + HSO(3)(-)  (intracellular)
   Genes: Mchl_2398 or Mchl_2512 or Mchl_2513 or Mchl_4954

13. Succinyl-CoA:L-homoserine O-succinyltransferase, EC 2.3.1.46
   CoA + O-succinyl-L-homoserinate(1-) <=> L-homoserine zwitterion + succinyl-CoA(5-)  (intracellular)
   Genes: Mchl_5066

Genes: Mchl_2508, Mchl_2509, Mchl_3825, Mchl_4775, Mchl_1807, Mchl_3084, Mchl_0204, Mchl_0937, Mchl_1666, Mchl_1336, Mchl_2387, Mchl_5066, Mchl_2510, Mchl_2398, Mchl_2512, Mchl_2513, Mchl_4954